One subsystem of 1502.338 (emmamglass/PATHGENN), a genome-scale metabolic model of Clostridium perfringens: 16 reactions and 26 genes.
The model file names no subsystems; reactions are grouped by the subsystem or pathway that their identifiers have in BiGG, VMH, KEGG or MetaCyc, so a group may be only a fragment of its pathway.
Identifiers like bcf:bcf_13095 are KEGG genes, often of other species, which seem to stand in for this genome's matching genes.

1. Glycerophosphodiester phosphodiesterase (Glycerophosphoethanolamine), EC 3.1.4.2, 3.1.4.46
   Glycerophosphoethanolamine + H2O -> Glycerol-3-phosphate + Aminoethanol + H+  (cytosol)
   Genes: bcf:bcf_13095 or cpe:CPE1877 or cpf:CPF_0424 or run:DR864_12175 or euz:DVS28_a5011

2. RXN-6841, EC 1.1.5.3, 1.1.99.5
   FAD + Glycerol-3-phosphate <-> Glycerone-phosphate + FADH2  (cytosol)
   Genes: cpf:CPF_0411 or cpas:Clopa_0923 or cpf:CPF_2875 or tsi:TSIB_0771

3. 1.1.1.8-RXN, EC 1.1.1.94
   NAD + Glycerol-3-phosphate <-> NADH + H+ + Glycerone-phosphate  (cytosol)
   Genes: cpe:CPE1754

4. Glycerol-3-Phosphate Dehydrogenase (Nad(P)+)-(Nadp), EC 1.1.1.94
   NADP + Glycerol-3-phosphate <-> NADPH + H+ + Glycerone-phosphate  (cytosol)
   Genes: cpe:CPE1754

5. Phosphatidylglycerol cholinephosphohydrolase, EC 3.1.4.3
   Phosphatidylglycerol + H2O <-> H+ + Glycerol-3-phosphate + 1,2-Diacyl-sn-glycerol  (cytosol)
   Genes: cpe:CPE0036

6. CDPdiacylglycerol:sn-glycerol-3-phosphate 3-phosphatidyltransferase, EC 2.7.8.5
   Glycerol-3-phosphate + CDP-diacylglycerol <-> Phosphatidylglycerophosphate + CMP + H+  (cytosol)
   Genes: cpe:CPE1674 or hth:HTH_1713

7. Phosphatidylglycerophosphate phosphohydrolase, EC 3.1.3.27
   H2O + Phosphatidylglycerophosphate <-> Phosphate + Phosphatidylglycerol  (cytosol)
   Genes: pvo:PVOR_22114

8. cardiolipin synthase, EC 2.7.8.-
   2 Phosphatidylglycerol <-> Cardiolipin + Glycerol  (cytosol)
   Genes: cpf:CPF_1683 or cpr:CPR_0089 or cpf:CPF_0354 or cpe:CPE0754 or anr:Ana3638_18280

9. CTP:sn-glycerol-3-phosphate cytidylyltransferase, EC 2.7.7.39
   CTP + Glycerol-3-phosphate <-> CDPglycerol + PPi  (cytosol)

10. Phosphatidylethanolamine Ethanolaminephosphohydrolase, EC 3.1.4.3
   Phosphatidylethanolamine + H2O <-> Phosphoethanolamine + H+ + 1,2-Diacyl-sn-glycerol  (cytosol)
   Genes: cpe:CPE0036

11. Ethanolamine Ammonia-Lyase (Acetaldehyde-Forming), EC 4.3.1.7
   Aminoethanol -> Acetaldehyde + NH3  (cytosol)
   Genes: cpf:CPF_0890 or cpe:CPE0898 or cpe:CPE0899

12. Phosphatidylethanolamine phosphatidohydrolase, EC 3.1.4.4
   H2O + Phosphatidylethanolamine <-> H+ + Aminoethanol + 1,2-diacyl-sn-glycerol 3-phosphate  (cytosol)
   Genes: aal:EP13_15830

13. CTP:phosphatidate cytidyltransferase, EC 2.7.7.41
   CTP + 1,2-diacyl-sn-glycerol 3-phosphate <-> CDP-diacylglycerol + PPi  (cytosol)
   Genes: cpe:CPE1695

14. Phosphatidylcholine phosphatidohydrolase, EC 3.1.4.4
   Lecithin + H2O <-> H+ + Choline + 1,2-diacyl-sn-glycerol 3-phosphate  (cytosol)
   Genes: aal:EP13_15830

15. Sn-Glycero-3-Phosphocholine Glycerophosphohydrolase, EC 3.1.4.2, 3.1.4.46
   Glycerophosphocholine + H2O -> Choline + H+ + Glycerol-3-phosphate  (cytosol)
   Genes: bcf:bcf_13095 or cpe:CPE1877 or cpf:CPF_0424 or run:DR864_12175 or euz:DVS28_a5011

16. Phsophatidyl-L-serine carboxy-lyase, EC 4.1.1.65
   ps_BS + H+ <-> CO2 + Phosphatidylethanolamine  (cytosol)
   Genes: lwl:FHG68_12300 or cpr:CPR_0033

Subsystem: Glycerophospholipid metabolism